androstenedione degradation in an organism or community that the file does not name
Subsystem of filtered-Reactions.tbl (DriesClose/Validation-PaRMMoSaHN), a genome-scale metabolic model of an organism or community that the file does not name. It holds 38 reactions and 6 genes.

1. Succinyl-CoA:acetyl-CoA C-acyltransferase (rxn00598_c0), EC 2.3.1.9, 2.3.1.16
   CoA + 3-Oxoadipyl-CoA -> Acetyl-CoA + Succinyl-CoA  (cytosol)
   Genes: NOEMGP_10645 or NOEMGP_14215 or NOEMGP_15040
   KEGG R00829; MetaNetX MNXR94967

2. acetyl-CoA:propanoyl-CoA 2-C-acetyltransferase (rxn00676_c0), EC 2.3.1.9, 2.3.1.16
   Acetyl-CoA + Propionyl-CoA <-> CoA + 2-Methylacetoacetyl-CoA  (cytosol)
   Genes: NOEMGP_10645 or NOEMGP_14215 or NOEMGP_15040
   KEGG R00927; MetaNetX MNXR95195

3. butanoyl-CoA:acetyl-CoA C-butanoyltransferase (rxn00874_c0), EC 2.3.1.9, 2.3.1.16
   Acetyl-CoA + Butyryl-CoA <-> CoA + 3-Oxohexanoyl-CoA  (cytosol)
   Genes: NOEMGP_10645 or NOEMGP_14215 or NOEMGP_15040
   KEGG R01177; MetaNetX MNXR95196

4. (S)-Hydroxyhexanoyl-CoA:NAD+ oxidoreductase (rxn03249_c0), EC 1.1.1.35
   NAD + (S)-Hydroxyhexanoyl-CoA <-> H+ + NADH + 3-Oxohexanoyl-CoA  (cytosol)
   Genes: NOEMGP_10635 or NOEMGP_14205 or NOEMGP_15045
   KEGG R04748; MetaNetX MNXR100543

5. Octanoyl-CoA:acetyl-CoA C-acyltransferase (rxn02680_c0), EC 2.3.1.9, 2.3.1.16
   Acetyl-CoA + Octanoyl-CoA <-> CoA + 3-Oxodecanoyl-CoA  (cytosol)
   Genes: NOEMGP_10645 or NOEMGP_14215 or NOEMGP_15040
   KEGG R03778; MetaNetX MNXR95198

6. (S)-Hydroxydecanoyl-CoA:NAD+ oxidoreductase (rxn03244_c0), EC 1.1.1.35
   NAD + (S)-Hydroxydecanoyl-CoA <-> H+ + NADH + 3-Oxodecanoyl-CoA  (cytosol)
   Genes: NOEMGP_10635 or NOEMGP_14205 or NOEMGP_15045
   KEGG R04743; MetaNetX MNXR100545

7. myristoyl-CoA:acetylCoA C-myristoyltransferase (rxn02804_c0), EC 2.3.1.9, 2.3.1.16
   Acetyl-CoA + Myristoyl-CoA <-> CoA + 3-Oxopalmitoyl-CoA  (cytosol)
   Genes: NOEMGP_10645 or NOEMGP_14215 or NOEMGP_15040
   KEGG R03991; MetaNetX MNXR95203

8. (S)-3-Hydroxyhexadecanoyl-CoA:NAD+ oxidoreductase (rxn03239_c0), EC 1.1.1.35
   NAD + (S)-3-Hydroxyhexadecanoyl-CoA <-> H+ + NADH + 3-Oxopalmitoyl-CoA  (cytosol)
   Genes: NOEMGP_10635 or NOEMGP_14205 or NOEMGP_15045
   KEGG R04737; MetaNetX MNXR100548

9. Decanoyl-CoA:acetyl-CoA C-acyltransferase (rxn03243_c0), EC 2.3.1.9, 2.3.1.16
   Acetyl-CoA + Decanoyl-CoA <-> CoA + 3-Oxododecanoyl-CoA  (cytosol)
   Genes: NOEMGP_10645 or NOEMGP_14215 or NOEMGP_15040
   KEGG R04742; MetaNetX MNXR95200

10. (S)-3-Hydroxydodecanoyl-CoA:NAD+ oxidoreductase (rxn03242_c0), EC 1.1.1.35
   NAD + (S)-3-Hydroxydodecanoyl-CoA <-> H+ + NADH + 3-Oxododecanoyl-CoA  (cytosol)
   Genes: NOEMGP_10635 or NOEMGP_14205 or NOEMGP_15045
   KEGG R04741; MetaNetX MNXR100546

11. Hexanoyl-CoA:acetyl-CoA C-acyltransferase (rxn03248_c0), EC 2.3.1.9, 2.3.1.16
   Acetyl-CoA + Hexanoyl-CoA <-> CoA + 3-Oxooctanoyl-CoA  (cytosol)
   Genes: NOEMGP_10645 or NOEMGP_14215 or NOEMGP_15040
   KEGG R04747; MetaNetX MNXR109092

12. (S)-Hydroxyoctanoyl-CoA:NAD+ oxidoreductase (rxn03246_c0), EC 1.1.1.35
   NAD + (S)-Hydroxyoctanoyl-CoA <-> H+ + NADH + 3-Oxooctanoyl-CoA  (cytosol)
   Genes: NOEMGP_10635 or NOEMGP_14205 or NOEMGP_15045
   KEGG R04745; MetaNetX MNXR100544

13. rxn03796 (rxn03796_c0), EC 2.3.1.9, 2.3.1.16
   CoA + Benzoyl acetyl-CoA <-> H+ + Acetyl-CoA + Benzoyl-CoA  (cytosol)
   Genes: NOEMGP_10645 or NOEMGP_14215 or NOEMGP_15040
   KEGG R05506; MetaNetX MNXR109642

14. Acyl-CoA:acetyl-CoA C-acyltransferase (rxn05831_c0), EC 2.3.1.9, 2.3.1.16
   Acetyl-CoA + Acyl-CoA <-> CoA + 3-Oxoacyl-CoA  (cytosol)
   Genes: NOEMGP_10645 or NOEMGP_14215 or NOEMGP_15040
   KEGG R00391; MetaNetX MNXR100928

15. (3S)-3-Hydroxyacyl-CoA:NAD+ oxidoreductase (rxn06037_c0), EC 1.1.1.35
   NAD + (S)-3-Hydroxyacyl-CoA <-> H+ + NADH + 3-Oxoacyl-CoA  (cytosol)
   Genes: NOEMGP_10635 or NOEMGP_14205 or NOEMGP_15045
   KEGG R01778; MetaNetX MNXR100551

16. Lauroyl-CoA:acetyl-CoA C-acyltransferase (rxn06510_c0), EC 2.3.1.9, 2.3.1.16
   Acetyl-CoA + Lauroyl-CoA <-> CoA + 3-Oxotetradecanoyl-CoA  (cytosol)
   Genes: NOEMGP_10645 or NOEMGP_14215 or NOEMGP_15040
   KEGG R03858; MetaNetX MNXR95201

17. (S)-3-Hydroxytetradecanoyl-CoA:NAD+ oxidoreductase (rxn06777_c0), EC 1.1.1.35
   H+ + NADH + 3-Oxotetradecanoyl-CoA -> NAD + (S)-3-Hydroxytetradecanoyl-CoA  (cytosol)
   Genes: NOEMGP_10635 or NOEMGP_14205 or NOEMGP_15045
   KEGG R04739; MetaNetX MNXR100547

18. rxn07681 (rxn07681_c0), EC 2.3.1.9, 2.3.1.16
   Acetyl-CoA + OPC6-CoA <-> CoA + 3-Oxo-OPC8-CoA  (cytosol)
   Genes: NOEMGP_10645 or NOEMGP_14215 or NOEMGP_15040
   KEGG R07891; MetaNetX MNXR111474

19. rxn07680 (rxn07680_c0), EC 1.1.1.35
   NAD + 3-Hydroxy-OPC8-CoA <-> H+ + NADH + 3-Oxo-OPC8-CoA  (cytosol)
   Genes: NOEMGP_10635 or NOEMGP_14205 or NOEMGP_15045
   KEGG R07890; MetaNetX MNXR111473

20. rxn07685 (rxn07685_c0), EC 2.3.1.9, 2.3.1.16
   Acetyl-CoA + OPC4-CoA <-> CoA + 3-Oxo-OPC6-CoA  (cytosol)
   Genes: NOEMGP_10645 or NOEMGP_14215 or NOEMGP_15040
   KEGG R07895; MetaNetX MNXR111478

21. rxn07684 (rxn07684_c0), EC 1.1.1.35
   NAD + 3-Hydroxy-OPC6-CoA <-> H+ + NADH + 3-Oxo-OPC6-CoA  (cytosol)
   Genes: NOEMGP_10635 or NOEMGP_14205 or NOEMGP_15045
   KEGG R07894; MetaNetX MNXR111477

22. rxn07689 (rxn07689_c0), EC 2.3.1.9, 2.3.1.16
   Acetyl-CoA + (+)-7-Isojasmonic acid CoA <-> CoA + 3-Oxo-OPC4-CoA  (cytosol)
   Genes: NOEMGP_10645 or NOEMGP_14215 or NOEMGP_15040
   KEGG R07899; MetaNetX MNXR111482

23. rxn07688 (rxn07688_c0), EC 1.1.1.35
   NAD + 3-Hydroxy-OPC4-CoA <-> H+ + NADH + 3-Oxo-OPC4-CoA  (cytosol)
   Genes: NOEMGP_10635 or NOEMGP_14205 or NOEMGP_15045
   KEGG R07898; MetaNetX MNXR111481

24. rxn07727 (rxn07727_c0), EC 2.3.1.9, 2.3.1.16
   Acetyl-CoA + (4Z,7Z,10Z,13Z,16Z,19Z)-Docosahexaenoyl-CoA <-> CoA + (6Z,9Z,12Z,15Z,18Z,21Z)-3-Oxotetracosahexa-6,9,12,15,18,21-enoyl-CoA  (cytosol)
   Genes: NOEMGP_10645 or NOEMGP_14215 or NOEMGP_15040
   KEGG R07937; MetaNetX MNXR111520

25. rxn07743 (rxn07743_c0), EC 2.3.1.9, 2.3.1.16
   Acetyl-CoA + (4Z,7Z,10Z,13Z,16Z)-Docosapentaenoyl-CoA <-> CoA + (6Z,9Z,12Z,15Z,18Z)-3-Oxotetracosapenta-6,9,12,15,18-enoyl-CoA  (cytosol)
   Genes: NOEMGP_10645 or NOEMGP_14215 or NOEMGP_15040
   KEGG R07953; MetaNetX MNXR111536

26. 7-methyl-3-oxo-6-octenoyl-CoA:acetyl-CoA C-acyltransferase (rxn07880_c0), EC 2.3.1.9, 2.3.1.16
   CoA + 7-Methyl-3-oxo-6-octenoyl-CoA <-> Acetyl-CoA + 5-Methylhex-4-enoyl-CoA  (cytosol)
   Genes: NOEMGP_10645 or NOEMGP_14215 or NOEMGP_15040
   KEGG R08091; MetaNetX MNXR111670

27. 3-methylcrotonyl-CoA:acetyl-CoA C-acyltransferase (rxn07884_c0), EC 2.3.1.9, 2.3.1.16
   CoA + 5-Methyl-3-oxo-4-hexenoyl-CoA <-> H+ + Acetyl-CoA + Dimethylacryloyl-CoA  (cytosol)
   Genes: NOEMGP_10645 or NOEMGP_14215 or NOEMGP_15040
   KEGG R08095; MetaNetX MNXR111674

28. (S)-3-Hydroxybutanoyl-CoA:NAD+ oxidoreductase (rxn01451_c0), EC 1.1.1.35
   NAD + (S)-3-Hydroxybutyryl-CoA <-> H+ + NADH + Acetoacetyl-CoA  (cytosol)
   Genes: NOEMGP_10635 or NOEMGP_14205 or NOEMGP_15045
   KEGG R01975; MetaNetX MNXR100541

29. 3alpha,7alpha,24-trihydroxy-5beta-cholestanoyl-CoA:NAD+ oxidoreductase (rxn03287_c0), EC 1.1.1.35
   NAD + 3alpha,7alpha,24-Trihydroxy-5beta-cholestanoyl-CoA <-> H+ + NADH + 3alpha,7alpha-Dihydroxy-5beta-24-oxocholestanoyl-CoA  (cytosol)
   Genes: NOEMGP_10635 or NOEMGP_14205 or NOEMGP_15045
   KEGG R04810; MetaNetX MNXR109134

30. acetyl-CoA C-acyltransferase, putative / 3-ketoacyl-CoA thiolase, putative (rxn03288_c0), EC 2.3.1.9, 2.3.1.16
   CoA + 3alpha,7alpha-Dihydroxy-5beta-24-oxocholestanoyl-CoA -> Propionyl-CoA + Chenodeoxyglycocholoyl-CoA  (cytosol)
   Genes: NOEMGP_10645 or NOEMGP_14215 or NOEMGP_15040

31. 3alpha,7alpha,12alpha,24-tetrahydroxy-5beta-cholestanoyl-CoA:NAD+ oxidoreductase (rxn03289_c0), EC 1.1.1.35
   NAD + 3alpha,7alpha,12alpha,24-Tetrahydroxy-5beta-cholestanoyl-CoA <-> H+ + NADH + 3alpha,7alpha,12alpha-Trihydroxy-5beta-24-oxocholestanoyl-CoA  (cytosol)
   Genes: NOEMGP_10635 or NOEMGP_14205 or NOEMGP_15045
   KEGG R04812; MetaNetX MNXR109136

32. 3alpha,7alpha,12alpha,24-tetrahydroxy-5beta-cholestanoyl-CoA:NAD+ oxidoreductase (rxn15495_c0), EC 1.1.1.35
   NAD + (24R,25R)-3alpha,7alpha,12alpha,24-Tetrahydroxy-5beta-cholestan-26- oyl-CoA <-> H+ + NADH + 3alpha,7alpha,12alpha-Trihydroxy-5beta-24-oxocholestanoyl-CoA  (cytosol)
   Genes: NOEMGP_10635 or NOEMGP_14205 or NOEMGP_15045

33. (3S)-3-Hydroxyacyl-CoA:NAD+ oxidoreductase (rxn03860_c0), EC 1.1.1.35
   NAD + (Hydroxymethylphenyl)succinyl-CoA <-> H+ + NADH + Benzoylsuccinyl-CoA  (cytosol)
   Genes: NOEMGP_10635 or NOEMGP_14205 or NOEMGP_15045
   KEGG R05575; MetaNetX MNXR109693

34. (S)-3-hydroxyacyl-CoA:NAD+ oxidoreductase (rxn04750_c0), EC 1.1.1.35
   H+ + NADH + 3-Oxoadipyl-CoA -> NAD + (3S)-3-Hydroxyadipyl-CoA  (cytosol)
   Genes: NOEMGP_10635 or NOEMGP_14205 or NOEMGP_15045
   KEGG R06941; MetaNetX MNXR100555

35. 3-hydroxy-5-methylhex-4-enoyl-CoA:NAD+ oxidoreductase (rxn07883_c0), EC 1.1.1.35
   NAD + 3-Hydroxy-5-methylhex-4-enoyl-CoA <-> H+ + NADH + 5-Methyl-3-oxo-4-hexenoyl-CoA  (cytosol)
   Genes: NOEMGP_10635 or NOEMGP_14205 or NOEMGP_15045
   KEGG R08094; MetaNetX MNXR111673

36. 3-hydroxyacyl-CoA dehydrogenase (3-oxooctadecanoyl-CoA) (rxn08700_c0), EC 1.1.1.35
   NAD + (S)-3-Hydroxyoctadecanoyl-CoA -> H+ + NADH + 3-Oxostearoyl-CoA  (cytosol)
   Genes: NOEMGP_10635 or NOEMGP_14205 or NOEMGP_15045

37. 3-ketoacyl-CoA thiolase (rxn08767_c0), EC 2.3.1.9, 2.3.1.16
   CoA + 3-Oxostearoyl-CoA -> H+ + Acetyl-CoA + Palmitoyl-CoA  (cytosol)
   Genes: NOEMGP_10645 or NOEMGP_14215 or NOEMGP_15040

38. 3-Hydroxy-2-methylpropanoate:NAD+ oxidoreductase (rxn15510_c0), EC 1.1.1.35
   NAD + (2R)-3-hydroxy-2-methylpropanoate <-> H+ + NADH + (2S)-2-methyl-3-oxopropanoate  (cytosol)
   Genes: NOEMGP_10635 or NOEMGP_14205 or NOEMGP_15045